Fatty acid biosynthesis in Lactobacillus casei (strain ATCC 334)
Subsystem of Path2Models BMID000000141645, a genome-scale metabolic model of Lactobacillus casei (strain ATCC 334). It holds 48 reactions and 15 genes.
The model assigns no subsystems; reactions are grouped by the KEGG pathway of their KEGG reaction, so a group may be only a fragment of its pathway. Arrows are two-way because the pipeline did not curate directions.

reaction | equation | compartment | EC | gene rule | PMID
Hexadecanoyl-[acyl-carrier protein]:malonyl-CoA C-acyltransferase(decarboxylating, oxoacyl- and enoyl-reducing) | H(+) + NADH(2-) + trans-Hexadec-2-enoyl-[acp] <=> NAD(+) + palmitoyl-[acyl-carrier protein] | intracellular | 1.3.1.9, 2.3.1.86 | LSEI_2117 | -
R07762 | CO(2) + 3-Oxostearoyl-[acp] + holo-[acyl-carrier protein] <=> carboxyacetyl-[acyl-carrier protein] + palmitoyl-[acyl-carrier protein] | intracellular | 2.3.1.179, 2.3.1.199, 2.3.1.41 | LSEI_2114 | -
Oleoyl-[acyl-carrier protein] hydrolase | H2O + palmitoyl-[acyl-carrier protein] <=> H(+) + palmitate + holo-[acyl-carrier protein] | intracellular | 2.3.1.85, 3.1.2.14 | LSEI_2254 | -
R08163 | stearate + holo-[acyl-carrier protein] <=> Octadecanoyl-[acyl-carrier protein] + H2O | intracellular | 3.1.2.14 | LSEI_2254 | -
R07765 | H(+) + NADH(2-) + (2E)-Octadecenoyl-[acp] <=> Octadecanoyl-[acyl-carrier protein] + NAD(+) | intracellular | 1.3.1.93 | LSEI_2117 | -
Tetradecanoyl-[acyl-carrier protein]:malonyl-CoA C-acyltransferase(decarboxylating, oxoacyl- and enoyl-reducing) | H(+) + NADH(2-) + trans-Tetradec-2-enoyl-[acp] <=> myristoyl-[acyl-carrier protein] + NAD(+) | intracellular | 1.3.1.9, 2.3.1.86 | LSEI_2117 | -
R08159 | H2O + myristoyl-[acyl-carrier protein] <=> H(+) + myristate + holo-[acyl-carrier protein] | intracellular | 3.1.2.14 | LSEI_2254 | -
Oleoyl-[acyl-carrier-protein] hydrolase | oleate + holo-[acyl-carrier protein] <=> Oleoyl-[acyl-carrier protein] + H2O | intracellular | 3.1.2.14 | LSEI_2254 | -
Dodecanoyl-[acyl-carrier-protein] hydrolase | H2O + a dodecanoyl-[acp] <=> H(+) + laurate + holo-[acyl-carrier protein] | intracellular | 3.1.2.14, 3.1.2.21 | LSEI_2254 | -
acetyl-CoA:[acyl-carrier-protein] S-acetyltransferase | CoA + acetyl-[acyl-carrier protein] <=> acetyl-CoA(4-) + holo-[acyl-carrier protein] | intracellular | 2.3.1.179, 2.3.1.180, 2.3.1.38, 2.3.1.41, 2.3.1.85, 2.3.1.86 | LSEI_2119 | -
Acyl-[acyl-carrier-protein]:malonyl-[acyl-carrier-protein] C-acyltransferase (decarboxylating) | acetyl-[acyl-carrier protein] + carboxyacetyl-[acyl-carrier protein] <=> acetoacetyl-[acyl-carrier protein] + CO(2) + holo-[acyl-carrier protein] | intracellular | 2.3.1.179, 2.3.1.180, 2.3.1.41, 2.3.1.85, 2.3.1.86 | LSEI_2119 or LSEI_2114 | -
Tetradecanoyl-[acyl-carrier protein]:malonyl-[acyl-carrier-protein] C-acyltransferase (decarboxylating) | CO(2) + 3-oxopalmitoyl-[acyl-carrier protein] + holo-[acyl-carrier protein] <=> carboxyacetyl-[acyl-carrier protein] + myristoyl-[acyl-carrier protein] | intracellular | 2.3.1.179, 2.3.1.180, 2.3.1.41, 2.3.1.85, 2.3.1.86 | LSEI_2114 | -
dodecanoyl-[acyl-carrier-protein]:malonyl-[acyl-carrier-protein] C-acyltransferase (decarboxylating) | CO(2) + 3-Oxotetradecanoyl-[acp] + holo-[acyl-carrier protein] <=> carboxyacetyl-[acyl-carrier protein] + a dodecanoyl-[acp] | intracellular | 2.3.1.179, 2.3.1.180, 2.3.1.41, 2.3.1.85, 2.3.1.86 | LSEI_2114 | -
Dodecanoyl-[acyl-carrier protein]:malonyl-CoA C-acyltransferase(decarboxylating, oxoacyl- and enoyl-reducing) | H(+) + NADH(2-) + trans-Dodec-2-enoyl-[acp] <=> a dodecanoyl-[acp] + NAD(+) | intracellular | 1.3.1.9, 2.3.1.86 | LSEI_2117 | -
Dodecanoyl-[acyl-carrier protein]: malonyl-CoA C-acyltransferase(decarboxylating, oxoacyl- and enoyl-reducing and thioester-hydrolysing) | H(+) + trans-Dodec-2-enoyl-[acp] + NADPH <=> NADP(+) + a dodecanoyl-[acp] | intracellular | 1.3.1.10, 2.3.1.85 | LSEI_2117 | -
R07763 | H(+) + 3-Oxostearoyl-[acp] + NADPH <=> 3-Hydroxyoctadecanoyl-[acp] + NADP(+) | intracellular | 1.1.1.100 | LSEI_0919 or LSEI_2057 or LSEI_2115 | -
R07764 | H2O + (2E)-Octadecenoyl-[acp] <=> 3-Hydroxyoctadecanoyl-[acp] | intracellular | 4.2.1.134 | LSEI_2112 or LSEI_2121 | -
(3R)-3-Hydroxypalmitoyl-[acyl-carrier-protein]:NADP+ oxidoreductase | H(+) + 3-oxopalmitoyl-[acyl-carrier protein] + NADPH <=> (3R)-3-Hydroxypalmitoyl-[acyl-carrier protein] + NADP(+) | intracellular | 1.1.1.100, 2.3.1.85, 2.3.1.86 | LSEI_0919 or LSEI_2057 or LSEI_2115 | -
(3R)-3-Hydroxypalmitoyl-[acyl-carrier-protein] hydro-lyase | H2O + trans-Hexadec-2-enoyl-[acp] <=> (3R)-3-Hydroxypalmitoyl-[acyl-carrier protein] | intracellular | 2.3.1.85, 2.3.1.86, 4.2.1.59, 4.2.1.61 | LSEI_2112 or LSEI_2121 | -
(3R)-3-Hydroxytetradecanoyl-[acyl-carrier-protein]:NADP+ oxidoreductase | H(+) + 3-Oxotetradecanoyl-[acp] + NADPH <=> (3R)-3-Hydroxytetradecanoyl-[acyl-carrier protein] + NADP(+) | intracellular | 1.1.1.100, 2.3.1.85, 2.3.1.86 | LSEI_0919 or LSEI_2057 or LSEI_2115 | -
(3R)-3-Hydroxypalmitoyl-[acyl-carrier-protein] hydro-lyase | H2O + trans-Tetradec-2-enoyl-[acp] <=> (3R)-3-Hydroxytetradecanoyl-[acyl-carrier protein] | intracellular | 2.3.1.85, 2.3.1.86, 4.2.1.59, 4.2.1.61 | LSEI_2112 or LSEI_2121 | -
(3R)-3-Hydroxydodecanoyl-[acyl-carrier-protein]:NADP+ oxidoreductase | H(+) + 3-Oxododecanoyl-[acp] + NADPH <=> (R)-3-Hydroxydodecanoyl-[acp] + NADP(+) | intracellular | 1.1.1.100, 2.3.1.85, 2.3.1.86 | LSEI_0919 or LSEI_2057 or LSEI_2115 | -
(3R)-3-Hydroxybutanoyl-[acyl-carrier-protein] hydro-lyase | H2O + trans-Dodec-2-enoyl-[acp] <=> (R)-3-Hydroxydodecanoyl-[acp] | intracellular | 2.3.1.85, 2.3.1.86, 4.2.1.58, 4.2.1.59, 4.2.1.60, 4.2.1.61 | LSEI_2112 or LSEI_2121 | -
(3R)-3-Hydroxydecanoyl-[acyl-carrier-protein]:NADP+ oxidoreductase | H(+) + 3-Oxodecanoyl-[acp] + NADPH <=> (3R)-3-Hydroxydecanoyl-[acyl-carrier protein] + NADP(+) | intracellular | 1.1.1.100, 2.3.1.85, 2.3.1.86 | LSEI_0919 or LSEI_2057 or LSEI_2115 | -
(3R)-3-Hydroxybutanoyl-[acyl-carrier-protein] hydro-lyase | H2O + trans-Dec-2-enoyl-[acp] <=> (3R)-3-Hydroxydecanoyl-[acyl-carrier protein] | intracellular | 2.3.1.85, 2.3.1.86, 4.2.1.58, 4.2.1.59, 4.2.1.60, 4.2.1.61 | LSEI_2112 or LSEI_2121 | -
(3R)-3-Hydroxyoctanoyl-[acyl-carrier-protein]:NADP+ oxidoreductase | H(+) + 3-Oxooctanoyl-[acp] + NADPH <=> (3R)-3-Hydroxyoctanoyl-[acyl-carrier protein] + NADP(+) | intracellular | 1.1.1.100, 2.3.1.85, 2.3.1.86 | LSEI_0919 or LSEI_2057 or LSEI_2115 | -
(3R)-3-Hydroxybutanoyl-[acyl-carrier-protein] hydro-lyase | H2O + trans-Oct-2-enoyl-[acp] <=> (3R)-3-Hydroxyoctanoyl-[acyl-carrier protein] | intracellular | 2.3.1.85, 2.3.1.86, 4.2.1.58, 4.2.1.59, 4.2.1.61 | LSEI_2112 or LSEI_2121 | -
(3R)-3-Hydroxyhexanoyl-[acyl-carrier-protein]:NADP+ oxidoreductase | H(+) + 3-Oxohexanoyl-[acp] + NADPH <=> (R)-3-Hydroxyhexanoyl-[acp] + NADP(+) | intracellular | 1.1.1.100, 2.3.1.85, 2.3.1.86 | LSEI_0919 or LSEI_2057 or LSEI_2115 | -
(3R)-3-Hydroxybutanoyl-[acyl-carrier-protein] hydro-lyase | H2O + trans-Hex-2-enoyl-[acp] <=> (R)-3-Hydroxyhexanoyl-[acp] | intracellular | 2.3.1.85, 2.3.1.86, 4.2.1.58, 4.2.1.59 | LSEI_2112 or LSEI_2121 | -
(3R)-3-Hydroxybutanoyl-[acyl-carrier protein]:NADP+ oxidoreductase | H(+) + acetoacetyl-[acyl-carrier protein] + NADPH <=> NADP(+) + (3R)-3-Hydroxybutanoyl-[acyl-carrier protein] | intracellular | 1.1.1.100, 2.3.1.85, 2.3.1.86 | LSEI_0919 or LSEI_2057 or LSEI_2115 | -
(3R)-3-Hydroxybutanoyl-[acyl-carrier-protein] hydro-lyase | H2O + But-2-enoyl-[acyl-carrier protein] <=> (3R)-3-Hydroxybutanoyl-[acyl-carrier protein] | intracellular | 4.2.1.58, 4.2.1.59 | LSEI_2112 or LSEI_2121 | -
Hexadecanoyl-[acyl-carrier protein:malonyl-CoA C-acyltransferase(decarboxylating, oxoacyl- and enoyl-reducing and thioester-hydrolysing) | H(+) + trans-Hexadec-2-enoyl-[acp] + NADPH <=> NADP(+) + palmitoyl-[acyl-carrier protein] | intracellular | 1.3.1.10, 2.3.1.85 | LSEI_2117 | -
Tetradecanoyl-[acyl-carrier protein]:malonyl-CoA C-acyltransferase(decarboxylating, oxoacyl- and enoyl-reducing and thioester-hydrolysing) | H(+) + trans-Tetradec-2-enoyl-[acp] + NADPH <=> NADP(+) + myristoyl-[acyl-carrier protein] | intracellular | 1.3.1.10, 2.3.1.85 | LSEI_2117 | -
Decanoyl-[acyl-carrier protein]:malonyl-CoA C-acyltransferase(decarboxylating, oxoacyl- and enoyl-reducing and thioester-hydrolysing) | H(+) + trans-Dec-2-enoyl-[acp] + NADPH <=> decanoyl-[acyl-carrier protein] + NADP(+) | intracellular | 1.3.1.10, 2.3.1.85 | LSEI_2117 | -
Decanoyl-[acyl-carrier protein]:malonyl-CoA C-acyltransferase(decarboxylating, oxoacyl- and enoyl-reducing) | H(+) + NADH(2-) + trans-Dec-2-enoyl-[acp] <=> decanoyl-[acyl-carrier protein] + NAD(+) | intracellular | 1.3.1.9, 2.3.1.86 | LSEI_2117 | -
Decanoyl-[acyl-carrier protein]:malonyl-[acyl-carrier-protein] C-acyltransferase (decarboxylating) | CO(2) + 3-Oxododecanoyl-[acp] + holo-[acyl-carrier protein] <=> decanoyl-[acyl-carrier protein] + carboxyacetyl-[acyl-carrier protein] | intracellular | 2.3.1.179, 2.3.1.180, 2.3.1.41, 2.3.1.85, 2.3.1.86 | LSEI_2114 | -
Octanoyl-[acyl-carrier protein]:malonyl-[acyl-carrier-protein] C-acyltransferase (decarboxylating) | CO(2) + 3-Oxodecanoyl-[acp] + holo-[acyl-carrier protein] <=> carboxyacetyl-[acyl-carrier protein] + octanoyl-[acyl-carrier protein] | intracellular | 2.3.1.179, 2.3.1.180, 2.3.1.41, 2.3.1.85, 2.3.1.86 | LSEI_2114 | -
hexanoyl-[acyl-carrier protein]:malonyl-[acyl-carrier-protein] C-acyltransferase (decarboxylating) | CO(2) + 3-Oxooctanoyl-[acp] + holo-[acyl-carrier protein] <=> carboxyacetyl-[acyl-carrier protein] + Hexanoyl-[acp] | intracellular | 2.3.1.179, 2.3.1.180, 2.3.1.41, 2.3.1.85, 2.3.1.86 | LSEI_2114 | -
Hexanoyl-[acyl-carrier protein]:malonyl-CoA C-acyltransferase(decarboxylating, oxoacyl- and enoyl-reducing) | H(+) + NADH(2-) + trans-Hex-2-enoyl-[acp] <=> Hexanoyl-[acp] + NAD(+) | intracellular | 1.3.1.9, 2.3.1.86 | LSEI_2117 | -
Hexanoyl-[acyl-carrier protein]:oxoacyl- and enoyl-reducing and thioester-hydrolysing) | H(+) + trans-Hex-2-enoyl-[acp] + NADPH <=> Hexanoyl-[acp] + NADP(+) | intracellular | 1.3.1.10, 2.3.1.85 | LSEI_2117 | -
Octanoyl-[acyl-carrier protein]:malonyl-CoA C-acyltransferase(decarboxylating, oxoacyl- and enoyl-reducing and thioester-hydrolysing) | H(+) + trans-Oct-2-enoyl-[acp] + NADPH <=> NADP(+) + octanoyl-[acyl-carrier protein] | intracellular | 1.3.1.10, 2.3.1.85 | LSEI_2117 | -
Butyryl-[acyl-carrier protein]:malonyl-CoA C-acyltransferase(decarboxylating, oxoacyl- and enoyl-reducing and thioester-hydrolysing) | H(+) + But-2-enoyl-[acyl-carrier protein] + NADPH <=> Butyryl-[acp] + NADP(+) | intracellular | 1.3.1.10 | LSEI_2117 | -
Butyryl-[acyl-carrier protein]:malonyl-CoA C-acyltransferase(decarboxylating, oxoacyl- and enoyl-reducing) | H(+) + NADH(2-) + But-2-enoyl-[acyl-carrier protein] <=> Butyryl-[acp] + NAD(+) | intracellular | 1.3.1.9, 2.3.1.86 | LSEI_2117 | -
butyryl-[acyl-carrier protein]:malonyl-[acyl-carrier-protein] C-acyltransferase (decarboxylating) | CO(2) + 3-Oxohexanoyl-[acp] + holo-[acyl-carrier protein] <=> carboxyacetyl-[acyl-carrier protein] + Butyryl-[acp] | intracellular | 2.3.1.179, 2.3.1.180, 2.3.1.41, 2.3.1.85, 2.3.1.86 | LSEI_2114 | -
Malonyl-CoA:[acyl-carrier-protein] S-malonyltransferase | CoA + carboxyacetyl-[acyl-carrier protein] <=> malonyl-CoA(5-) + holo-[acyl-carrier protein] | intracellular | 2.3.1.0, 2.3.1.39, 2.3.1.85, 2.3.1.86 | LSEI_2116 | -
Acetyl-CoA:carbon-dioxide ligase (ADP-forming) | H(+) + malonyl-CoA(5-) + ADP + phosphate <=> acetyl-CoA(4-) + ATP + bicarbonate | intracellular | 6.4.1.2 | LSEI_2109 or LSEI_2110 or LSEI_2111 or LSEI_2113 | -
Octanoyl-[acyl-carrier protein]:malonyl-CoA C-acyltransferase(decarboxylating, oxoacyl- and enoyl-reducing) | H(+) + NADH(2-) + trans-Oct-2-enoyl-[acp] <=> NAD(+) + octanoyl-[acyl-carrier protein] | intracellular | 1.3.1.9, 2.3.1.86 | LSEI_2117 | -
Palmitate:CoA ligase (AMP-forming) | diphosphate(3-) + AMP + palmitoyl-CoA <=> palmitate + CoA + ATP | intracellular | 6.2.1.12, 6.2.1.3 | MetaCyc_GH4S_2448_MONOMER | -

Genes: LSEI_2117, LSEI_2112, LSEI_2121, LSEI_2114, LSEI_0919, LSEI_2057, LSEI_2115, LSEI_2254, LSEI_2119, LSEI_2116, LSEI_2109, LSEI_2110, LSEI_2111, LSEI_2113, MetaCyc_GH4S_2448_MONOMER